Reactions with no subsystem in Pseudoglutamicibacter albus DNF00011
Subsystem of EMBL GEMs Pseudoglutamicibacter albus DNF00011, a genome-scale metabolic model of Pseudoglutamicibacter albus DNF00011. It holds 16 reactions and 8 genes.

reaction | equation | compartment | EC | gene rule | PMID
ALCD3: Alcohol dehydrogenase (propanol) | NAD+ + 1-Propanol <=> H+ + NADH + Propanal | cytosol | 1.1.1.202 | WP_052048395.1 | -
HACD1_2: 3 hydroxyacyl CoA dehydrogenase  acetoacetyl CoA | Acetoacetyl-CoA + H+ + NADH <=> NAD+ + S 3 Hydroxybutyryl CoA | cytosol | - | WP_035757898.1 | -
ECOAH1_2: 3 hydroxyacyl CoA dehydratase  3 hydroxybutanoyl CoA | S 3 Hydroxybutyryl CoA <=> Crotonoyl-CoA + H2O | cytosol | - | WP_035756033.1 or WP_035758250.1 | -
HOPNTAL3 | 4-Hydroxy-2-oxopentanoate => Acetaldehyde + Pyruvate | cytosol | 4.1.3.39 | - | -
KARA1i: Acetohydroxy acid isomeroreductase | (S)-2-Acetolactate + H+ + NADPH => (R)-2,3-Dihydroxy-3-methylbutanoate + NADP+ | cytosol | 1.1.1.86 | WP_035754776.1 | -
KAT2: 3-ketoacyl-CoA thiolase | 3-Oxohexanoyl-CoA + CoA => Acetyl-CoA + Butanoyl-CoA | cytosol | 2.3.1.9 | WP_084590384.1 | -
KAT3: 3-ketoacyl-CoA thiolase | 3-Oxooctanoyl-CoA + CoA => Acetyl-CoA + Hexanoyl-CoA (n-C6:0CoA) | cytosol | 2.3.1.9 | WP_084590384.1 | -
KAT4: 3-ketoacyl-CoA thiolase | 3-Oxodecanoyl-CoA + CoA => Acetyl-CoA + Octanoyl-CoA (n-C8:0CoA) | cytosol | 2.3.1.9 | WP_084590384.1 | -
KAT5: 3-ketoacyl-CoA thiolase | 3-Oxododecanoyl-CoA + CoA => Acetyl-CoA + Decanoyl-CoA (n-C10:0CoA) | cytosol | 2.3.1.9 | WP_084590384.1 | -
KAT6: 3-ketoacyl-CoA thiolase | 3-Oxotetradecanoyl-CoA + CoA => Acetyl-CoA + Dodecanoyl-CoA (n-C12:0CoA) | cytosol | 2.3.1.9 | WP_084590384.1 | -
KAT7: 3-ketoacyl-CoA thiolase | 3-Oxohexadecanoyl-CoA + CoA => Acetyl-CoA + Tetradecanoyl-CoA (n-C14:0CoA) | cytosol | 2.3.1.9 | WP_084590384.1 | -
NCTPPRT: Nicotinate phosphoribosyltransferase | Nicotinate D-ribonucleotide + Diphosphate <=> H+ + Nicotinate + 5-Phospho-alpha-D-ribose 1-diphosphate | cytosol | - | WP_035754617.1 | -
PGAMTi: Phosphoglucosamine mutase | D-Glucosamine 6-phosphate => D-Glucosamine 1-phosphate | cytosol | 5.4.2.10 | - | -
PGM_1: Phosphoglycerate mutase | 3-Phospho-D-glycerate <=> D-Glycerate 2-phosphate | cytosol | 5.4.2.12 | WP_052048533.1 | -
SCYSSL_1: SCYSSL | 2 Reduced glutathione + S-Sulfo-L-cysteine <=> L-Cysteine + Oxidized glutathione + H+ + Sulfite | cytosol | - | - | -
Growth: Biomass reaction | 0.000215957 10-Formyltetrahydrofolate + 0.497466 L-Alanine + 0.000215957 S-Adenosyl-L-methionine + 0.286451 L-Arginine + 0.233442 L-Asparagine + 0.233442 L-Aspartate + 52.4155 ATP + 0.00504062 Calcium + 0.00504062 Chloride + 0.000557809 CoA + 9.68419e-05 Co2+ + 0.129292 CTP + 0.000686609 Cu2+ + 0.0886878 L-Cysteine + 0.0253397 DATP + 0.0261638 DCTP + 0.0261638 DGTP + 0.0253397 DTTP + 0.000215957 FAD + 0.00650293 Fe2+ + 0.00756142 Fe3+ + 0.254849 L-Glutamine + 0.254849 L-Glutamate + 0.59329 Glycine + 0.208303 GTP + 47.0666 H2O + 0.0917461 L-Histidine + 0.281354 L-Isoleucine + 0.189029 Potassium + 0.436303 L-Leucine + 0.332324 L-Lysine + 0.148832 L-Methionine + 0.00840103 Magnesium + 0.000215957 5,10-Methylenetetrahydrofolate + 0.000669178 Mn2+ + 9.68419e-05 Menaquinol 8 + 0.00177318 NAD+ + 0.000432883 NADP+ + 0.179414 L-Phenylalanine + 0.214074 L-Proline + 0.000215957 Pyridoxal 5'-phosphate + 0.000215957 Riboflavin + 0.208977 L-Serine + 0.004201 Sulfate + 0.000215957 5,6,7,8-Tetrahydrofolate + 0.000215957 Thiamine diphosphate + 0.245675 L-Threonine + 0.0550478 L-Tryptophan + 0.133541 L-Tyrosine + 0.0968419 Undecaprenyl-diphospho-N-acetylmuramoyl-(N-acetylglucosamine)-L-ala-D-glu-meso-2,6-diaminopimeloyl-D-ala-D-ala + 0.139553 UTP + 0.409798 L-Valine + 0.000330231 Zinc => 52.2462 ADP + 52.2462 H+ + 52.242 Phosphate + 0.749462 Diphosphate | cytosol | - | - | -